Cardiolipin Biosynthesis CL(i-13:0/i-20:0/a-17:0/i-22:0) (SMP0059573, PW060512)

Organism: Homo sapiens
Category: Disease

Steps:
1. NADH + Dihydroxyacetone phosphate + Hydrogen Ion => NAD + Glycerol 3-phosphate; catalyst: Glycerol-3-phosphate dehydrogenase [NAD(+)], cytoplasmic (GPD1)
2. Isotridecanoyl-CoA + Glycerol 3-phosphate => Coenzyme A + LPA(i-13:0/0:0); catalyst: Glycerol-3-phosphate acyltransferase 1, mitochondrial (GPAM)
3. LPA(i-13:0/0:0) + Isoeicosanoyl-CoA => Coenzyme A + PA(i-13:0/i-20:0); catalyst: 1-acyl-sn-glycerol-3-phosphate acyltransferase epsilon (AGPAT5)
4. Cytidine triphosphate + PA(i-13:0/i-20:0) => CDP-DG(i-13:0/i-20:0) + Pyrophosphate; catalyst: Phosphatidate cytidylyltransferase 2 (CDS2); EC 2.7.7.41
5. CDP-DG(i-13:0/i-20:0) + Glycerol 3-phosphate => Cytidine monophosphate + PGP(i-13:0/i-20:0); catalyst: CDP-diacylglycerol--glycerol-3-phosphate 3-phosphatidyltransferase, mitochondrial (PGS1); EC 2.7.8.5
6. Water + PGP(i-13:0/i-20:0) => PG(i-13:0/i-20:0) + Phosphate; catalyst: Phosphatidylglycerophosphatase and protein-tyrosine phosphatase 1 (PTPMT1)
7. PG(i-13:0/i-20:0) + CDP-DG(a-17:0/i-22:0) => Cytidine monophosphate + CL(i-13:0/i-20:0/a-17:0/i-22:0); catalyst: Cardiolipin synthase (CRLS1)

Linked pathways:
Glycolysis via Dihydroxyacetone phosphate

Proteins:
Phosphatidate cytidylyltransferase 2 (CDS2, O95674); Cardiolipin synthase (CRLS1, Q9UJA2); CDP-diacylglycerol--glycerol-3-phosphate 3-phosphatidyltransferase, mitochondrial (PGS1, Q32NB8); Glycerol-3-phosphate acyltransferase 1, mitochondrial (GPAM, Q9HCL2); Glycerol-3-phosphate dehydrogenase [NAD(+)], cytoplasmic (GPD1, P21695); Phosphatidylglycerophosphatase and protein-tyrosine phosphatase 1 (PTPMT1, Q8WUK0); 1-acyl-sn-glycerol-3-phosphate acyltransferase epsilon (AGPAT5, Q9NUQ2)

Metabolites:
CDP-DG(a-17:0/i-22:0); CDP-DG(i-13:0/i-20:0); CL(i-13:0/i-20:0/a-17:0/i-22:0); Coenzyme A; Cytidine monophosphate; Cytidine triphosphate; Dihydroxyacetone phosphate; Glycerol 3-phosphate; Hydrogen Ion; Isoeicosanoyl-CoA; Isotridecanoyl-CoA; LPA(i-13:0/0:0); NAD; NADH; PA(i-13:0/i-20:0); PG(i-13:0/i-20:0); PGP(i-13:0/i-20:0); Phosphate; Pyrophosphate; Water

Description:
Cardiolipin (CL) is an important component of the inner mitochondrial membrane where it constitutes about 20% of the total lipid composition. It is essential for the optimal function of numerous enzymes that are involved in mitochondrial energy metabolism. (Wikipedia) Cardiolipin biosynthesis occurs mainly in the mitochondria, but there also exists an alternative synthesis route for CDP-diacylglycerol that takes place in the endoplasmic reticulum. This second route may supplement this pathway. All membrane-localized enzymes are coloured dark green in the image. First, dihydroxyacetone phosphate (or glycerone phosphate) from glycolysis is used by the cytosolic enzyme glycerol-3-phosphate dehydrogenase [NAD(+)] to synthesize sn-glycerol 3-phosphate. Second, the mitochondrial outer membrane enzyme glycerol-3-phosphate acyltransferase esterifies an acyl-group to the sn-1 position of sn-glycerol 3-phosphate to form 1-acyl-sn-glycerol 3-phosphate (lysophosphatidic acid or LPA). Third, the enzyme 1-acyl-sn-glycerol-3-phosphate acyltransferase converts LPA into phosphatidic acid (PA or 1,2-diacyl-sn-glycerol 3-phosphate) by esterifying an acyl-group to the sn-2 position of the glycerol backbone. PA is then transferred to the inner mitochondrial membrane to continue cardiolipin synthesis. Fourth, magnesium-dependent phosphatidate cytidylyltransferase catalyzes the conversion of PA into CDP-diacylglycerol. Fifth, CDP-diacylglycerol--glycerol-3-phosphate 3-phosphatidyltransferase synthesizes phosphatidylglycerophosphate (PGP). Sixth, phosphatidylglycerophosphatase and protein-tyrosine phosphatase dephosphorylates PGP to form phosphatidylglycerol (PG). Last, cardiolipin synthase catalyzes the synthesis of cardiolipin by transferring a phosphatidyl group from a second CDP-diacylglycerol to PG. It requires a divalent metal cation cofactor. Newly synthesized cardiolipins undergo remodeling, a process carried out by the enzyme tafazzin. A mutated tafazzin gene disrupts this post-synthetic remodeling and causes Barth syndrome (BTHS), an X-linked human disease (PMID: 16973164). BTHS patients seem to lack acyl specificity and consequently, many potential cardiolipin species can exist (PMID: 16226238).

References:
PMID 16678169, PMID 21173190, PMID 22409430, PMID 18238778, PMID 16460752, PMID 24549054, PMID 7772607, PMID 14702039, PMID 17974005